De Novo Triacylglycerol Biosynthesis TG(i-20:0/a-21:0/8:0) (PW149443)

Organism: Mus musculus
Category: Metabolic
Propagated by homology from PW041217

Summary
A triglyceride (TG, triacylglycerol, TAG, or triacylglyceride) is an ester derived from glycerol and three fatty acids. Triglycerides are the main constituents of body fat in humans and other animals, as well as vegetable fat. They are also present in the blood to enable the bidirectional transference of adipose fat and blood glucose from the liver, and are a major component of human skin oils. (Wikipedia) De novo biosynthesis of triglycerides is also known as the phosphatidic acid pathway, and it is mainly associated with the liver and adipose tissue. All membrane-localized enzymes are coloured dark green in the image. First, dihydroxyacetone phosphate (or glycerone phosphate) from glycolysis is used by the cytosolic enzyme glycerol-3-phosphate dehydrogenase [NAD(+)] to synthesize sn-glycerol 3-phosphate. Second, the mitochondrial outer membrane enzyme glycerol-3-phosphate acyltransferase esterifies an acyl-group to the sn-1 position of sn-glycerol 3-phosphate to form 1-acyl-sn-glycerol 3-phosphate (lysophosphatidic acid or LPA). The next three steps are localized to the endoplasmic reticulum membrane. The enzyme 1-acyl-sn-glycerol-3-phosphate acyltransferase converts LPA into phosphatidic acid (1,2-diacyl-sn-glycerol 3-phosphate) by esterifying an acyl-group to the sn-2 position of the glycerol backbone. Next, magnesium-dependent phosphatidate phosphatase catalyzes the conversion of phosphatidic acid into diacylglycerol. Last, the enzyme diacylglycerol O-acyltransferase synthesizes triacylglycerol from diacylglycerol and a fatty acyl-CoA.

Reactions among these elements
1. Dihydroxyacetone phosphate + NADH => Glycerol 3-phosphate + NAD; catalyst: Glycerol-3-phosphate dehydrogenase [NAD(+)], cytoplasmic (Gpd1)
2. Isoeicosanoyl-CoA + Glycerol 3-phosphate => Coenzyme A + LysoPA(i-20:0/0:0); catalyst: Glycerol-3-phosphate acyltransferase (Gpam)
3. LysoPA(i-20:0/0:0) + Anteisoheneicosanoyl-CoA => Coenzyme A + PA(i-20:0/a-21:0); catalyst: 1-Acyl-sn-glycerol-3-phosphate acyltransferase
4. PA(i-20:0/a-21:0) + Water => DG(i-20:0/a-21:0/0:0) + Phosphate; catalyst: Phosphatidate phosphatase
5. DG(i-20:0/a-21:0/0:0) + Octanoyl-CoA => TG(i-20:0/a-21:0/8:0) + Coenzyme A; catalyst: Diacylglycerol O-acyltransferase

Proteins
Glycerol-3-phosphate dehydrogenase [NAD(+)], cytoplasmic (Gpd1, P13707)

Metabolites
Anteisoheneicosanoyl-CoA; Coenzyme A; DG(i-20:0/a-21:0/0:0); Dihydroxyacetone phosphate; Glycerol 3-phosphate; Hydrogen Ion; Isoeicosanoyl-CoA; LysoPA(i-20:0/0:0); NAD; NADH; Octanoyl-CoA; PA(i-20:0/a-21:0); Phosphate; TG(i-20:0/a-21:0/8:0); Water